Fructose and mannose metabolism in Klebsiella pneumoniae VAKPC269
Subsystem of AGORA2 Klebsiella pneumoniae VAKPC269, a genome-scale metabolic model of Klebsiella pneumoniae VAKPC269, version 2.01. It holds 28 reactions and 64 genes.
Reactions are grouped by the subsystem they have in other AGORA2 strains.

1. ATP:D-allose 6-phosphotransferase (A6PT)
   D-Allose + ATP <=> ADP + D-Allose 6-phosphate + H+  (cytoplasm)
   Genes: WP_004150816.1

2. alpha-D-mannosyl-3-phosphoglycerate phosphohydrolase (AMPGPH)
   2-(alpha-D-Mannosyl)-3-phosphoglycerate + H2O <=> H+ + 2(alpha-D-Mannosyl)-D-glycerate + phosphate  (cytoplasm)
   Genes: WP_002895164.1

3. D-Fructose 2-phosphate phosphatase (DF2PP)
   beta-D-Fructose 2-phosphate + H2O <=> D-Fructose + H+ + phosphate  (cytoplasm)
   Genes: WP_002911505.1

4. Hexokinase (D-Fructose:ATP) (HEX7), EC 2.7.1.1, 2.7.1.4
   ATP + D-Fructose => ADP + D-Fructose 6-phosphate + H+  (cytoplasm)
   KEGG R00867; MetaNetX MNXR100614

5. ADP:D-fructose-6-phosphate 1-phosphotransferase (ADP1P)
   ADP + D-Fructose 6-phosphate <=> AMP + D-Fructose 1,6-bisphosphate + H+  (cytoplasm)
   Genes: HK43_RS09820 or WP_002882537.1 or WP_004153884.1 or WP_002886941.1 or HK43_RS04780 or HK43_RS23075 or HK43_RS02755

6. mannitol-1-phosphate 5-dehydrogenase (M1PD), EC 1.1.1.17
   D-Mannitol 1-phosphate + NAD+ <=> D-Fructose 6-phosphate + H+ + NADH  (cytoplasm)
   Genes: WP_004152045.1 or HK43_RS00865 or WP_004152045.1 or HK43_RS00865
   MetaNetX MNXR83262

7. Mannose-6-Phosphate Isomerase (MAN6PI), EC 5.3.1.8
   D-Mannose 6-phosphate <=> D-Fructose 6-phosphate  (cytoplasm)
   Genes: WP_002903312.1 or HK43_RS07305 or HK43_RS03120
   KEGG R01819; MetaNetX MNXR101382

8. sorbitol-6-phosphate dehydrogenase (SBTPD), EC 1.1.1.140
   NAD+ + D-Sorbitol 6-phosphate <=> D-Fructose 6-phosphate + H+ + NADH  (cytoplasm)
   Genes: HK43_RS10030 or WP_002884614.1 or HK43_RS24805 or WP_002884614.1 or HK43_RS24805 or HK43_RS10030
   MetaNetX MNXR84172

9. Ketohexokinase (KHK), EC 2.7.1.3
   ATP + D-Fructose => ADP + D-Fructose 1-phosphate + H+  (cytoplasm)
   Genes: HK43_RS15480
   Rhea 18148; KEGG R00866; MetaNetX MNXR100936

10. D-Fructose 1-Phosphate D-Glyceraldehyde-3-Phosphate-Lyase (FBA2), EC 4.1.2.13
   D-Fructose 1-phosphate <=> Dihydroxyacetone phosphate + D-Glyceraldehyde  (cytoplasm)
   Genes: HK43_RS06550 or HK43_RS04775
   Rhea 30854; KEGG R02568; MetaNetX MNXR99460

11. L-fuculose 1-phosphate aldolase (FCLPA), EC 4.1.2.17
   L-Fuculose 1-phosphate <=> Dihydroxyacetone phosphate + (S)-lactaldehyde  (cytoplasm)
   Genes: HK43_RS17865 or HK43_RS11365
   MetaNetX MNXR82812

12. Rhamnulose-1-phosphate aldolase (RMPA), EC 4.1.2.19
   L-Rhamnulose 1-phosphate <=> Dihydroxyacetone phosphate + (S)-lactaldehyde  (cytoplasm)
   Genes: WP_002882882.1 or HK43_RS09245
   MetaNetX MNXR84117

13. Triokinase (TRIOK), EC 2.7.1.28
   ATP + D-Glyceraldehyde => ADP + Glyceraldehyde 3-phosphate + H+  (cytoplasm)
   Genes: WP_002915222.1 or WP_002904836.1 or HK43_RS02940 or HK43_RS24345
   KEGG R01059; MetaNetX MNXR104940

14. D-mannitol dehydrogenase (MANAD_D), EC 1.1.1.67, 1.1.1.11
   D-Mannitol + NAD+ <=> D-Fructose + H+ + NADH  (cytoplasm)
   Genes: WP_002912678.1 or HK43_RS18440
   MetaNetX MNXR79224

15. xylose isomerase (XYLI2), EC 5.3.1.5
   D-glucose <=> D-Fructose  (cytoplasm)
   Genes: HK43_RS17180 or WP_002923185.1 or WP_002914200.1 or WP_002922139.1 or WP_002891476.1 or HK43_RS00940 or HK43_RS10000 or WP_002884631.1
   MetaNetX MNXR93649

16. ATP:erythritol 4-phosphotransferase (ETLPT)
   ATP + Erythritol <=> ADP + D-Erythritol 4-phosphate  (cytoplasm)
   Genes: WP_002922944.1 or HK43_RS00525

17. Fructose-2, 6-Bisphosphate 2-Phosphatase (FBP26), EC 3.1.3.46
   beta-D-fructofuranose 2,6-bisphosphate(4-) + H2O => D-Fructose 6-phosphate + phosphate  (cytoplasm)
   Genes: HK43_RS05360 or HK43_RS09360
   KEGG R02731; MetaNetX MNXR99466

18. L-fucose isomerase (FCI), EC 5.3.1.25
   L-fucose <=> L-fuculose  (cytoplasm)
   Genes: WP_002915510.1 or HK43_RS17850
   MetaNetX MNXR2192

19. L-fuculokinase (FCLK), EC 2.7.1.51
   ATP + L-fuculose => ADP + L-Fuculose 1-phosphate + H+  (cytoplasm)
   Genes: HK43_RS17845 or WP_004197968.1
   MetaNetX MNXR2193

20. Fucokinase (FK), EC 2.7.1.52
   ATP + L-fucose => ADP + L-Fucose 1-phosphate + H+  (cytoplasm)
   Genes: HK43_RS18160 or WP_002912941.1 or WP_002917970.1
   MetaNetX MNXR99595

21. Hexokinase (D-Mannose:ATP) (HEX4), EC 2.7.1.1, 2.7.1.7
   ATP + D-Mannose => ADP + H+ + D-Mannose 6-phosphate  (cytoplasm)
   Rhea 11031; KEGG R01326; MetaNetX MNXR95795

22. Alpha-galactosidase (EC 3.2.1.22) (MANA4)
   H2O + mannotriose (beta-1,4) <=> D-Galactose + Melibiose  (cytoplasm)
   Genes: HK43_RS09205 or HK43_RS01705 or WP_004151861.1
   MetaNetX MNXR79744

23. L-rhamnose isomerase (RMI), EC 5.3.1.14
   L-Rhamnose <=> L-Rhamnulose  (cytoplasm)
   Genes: WP_004150375.1 or HK43_RS09250 or WP_004150375.1 or HK43_RS09250
   MetaNetX MNXR4630

24. rhamnulokinase (RMK), EC 2.7.1.5
   ATP + L-Rhamnulose => ADP + H+ + L-Rhamnulose 1-phosphate  (cytoplasm)
   Genes: HK43_RS09255 or WP_002882885.1
   MetaNetX MNXR4631

25. D-Sorbitol Dehydrogenase (D-Fructose Producing) (SBTD_D2), EC 1.1.1.14, 1.1.1.15
   NAD+ + D-glucitol => D-Fructose + H+ + NADH  (cytoplasm)
   KEGG R00875; MetaNetX MNXR104283

26. D-Sorbitol oxidoreductase (SBTOR)
   NADP+ + D-glucitol <=> H+ + NADPH + L-Sorbose  (cytoplasm)

27. salicylaldehyde:NAD+ oxidoreductase (SCALDOR)
   H2O + NAD+ + Salicylaldehyde <=> 2 H+ + NADH + Salicylic acid, o-Hydroxybenzoic acid  (cytoplasm)
   Genes: WP_004884666.1 or WP_002913227.1 or HK43_RS18975 or WP_002920570.1 or HK43_RS15890

28. L-sorbose 1-phosphate reductase (SRBL1PR), EC 1.1.1.-
   NADPH + L-Sorbose 1-phosphate <=> NADP+ + D-Sorbitol 6-phosphate  (cytoplasm)
   Genes: WP_002884587.1 or HK43_RS10055
   MetaNetX MNXR59462

Genes: WP_004150816.1, HK43_RS09820, WP_002882537.1, WP_004153884.1, WP_002886941.1, HK43_RS04780, HK43_RS23075, HK43_RS02755, WP_002895164.1, WP_002911505.1, WP_002922944.1, HK43_RS00525, HK43_RS06550, HK43_RS04775, HK43_RS05360, HK43_RS09360, WP_002915510.1, HK43_RS17850, HK43_RS17845, WP_004197968.1, HK43_RS17865, HK43_RS11365, HK43_RS18160, WP_002912941.1, WP_002917970.1, HK43_RS15480, WP_004152045.1, HK43_RS00865, WP_002903312.1, HK43_RS07305, HK43_RS03120, HK43_RS09205, HK43_RS01705, WP_004151861.1, WP_002912678.1, HK43_RS18440, WP_004150375.1, HK43_RS09250, HK43_RS09255, WP_002882885.1, WP_002882882.1, HK43_RS09245, HK43_RS10030, WP_002884614.1, HK43_RS24805, WP_004884666.1, WP_002913227.1, HK43_RS18975, WP_002920570.1, HK43_RS15890, WP_002884587.1, HK43_RS10055, WP_002915222.1, WP_002904836.1, HK43_RS02940, HK43_RS24345, HK43_RS17180, WP_002923185.1, WP_002914200.1, WP_002922139.1, WP_002891476.1, HK43_RS00940, HK43_RS10000, WP_002884631.1